A KEGG organism pathway
Organism: Nostoc sp. ATCC 53789 (Prokaryotes > Bacteria > Cyanobacteriota > Nostoc)
Derived from the reference map by orthology, which does not show that the pathway is active here.

## Reaction sequence 1
1) L-Aspartate => 4-Phospho-L-aspartate. ATP + L-Aspartate <=> ADP + 4-Phospho-L-aspartate (R00480, EC 2.7.2.4). Catalysed by aspartate kinase: GJB62_22065.
2) 4-Phospho-L-aspartate => L-Aspartate 4-semialdehyde. L-Aspartate 4-semialdehyde + Orthophosphate + NADP+ <=> 4-Phospho-L-aspartate + NADPH + H+ (R02291, EC 1.2.1.11). Catalysed by aspartate-semialdehyde dehydrogenase: GJB62_26880.
3) L-Aspartate 4-semialdehyde => (2S,4S)-4-Hydroxy-2,3,4,5-tetrahydrodipicolinate. L-Aspartate 4-semialdehyde + Pyruvate <=> (2S,4S)-4-Hydroxy-2,3,4,5-tetrahydrodipicolinate + H2O (R10147, EC 4.3.3.7). Catalysed by 4-hydroxy-tetrahydrodipicolinate synthase: dapA (GJB62_26885).
4) (2S,4S)-4-Hydroxy-2,3,4,5-tetrahydrodipicolinate => 2,3,4,5-Tetrahydrodipicolinate. 2,3,4,5-Tetrahydrodipicolinate + NAD+ + H2O <=> (2S,4S)-4-Hydroxy-2,3,4,5-tetrahydrodipicolinate + NADH + H+ (R04198, EC 1.17.1.8). Catalysed by 4-hydroxy-tetrahydrodipicolinate reductase: GJB62_12490. Alternatively: 2,3,4,5-Tetrahydrodipicolinate + NADP+ + H2O <=> (2S,4S)-4-Hydroxy-2,3,4,5-tetrahydrodipicolinate + NADPH + H+ (R04199, EC 1.17.1.8). Catalysed by 4-hydroxy-tetrahydrodipicolinate reductase: GJB62_12490.
5) 2,3,4,5-Tetrahydrodipicolinate => LL-2,6-Diaminoheptanedioate. LL-2,6-Diaminoheptanedioate + 2-Oxoglutarate <=> 2,3,4,5-Tetrahydrodipicolinate + L-Glutamate + H2O (R07613, EC 2.6.1.83). Catalysed by LL-diaminopimelate aminotransferase: GJB62_07660, GJB62_16750.
6) LL-2,6-Diaminoheptanedioate <=> meso-2,6-Diaminoheptanedioate (R02735, EC 5.1.1.7). Catalysed by diaminopimelate epimerase: GJB62_08395.
7) meso-2,6-Diaminoheptanedioate => L-Lysine. meso-2,6-Diaminoheptanedioate <=> L-Lysine + CO2 (R00451, EC 4.1.1.20). Catalysed by diaminopimelate decarboxylase: GJB62_05670, lysA (GJB62_10325).

## Reaction sequence 2
1) Glycerone phosphate <=> D-Glyceraldehyde 3-phosphate. D-Glyceraldehyde 3-phosphate <=> Glycerone phosphate (R01015, EC 5.3.1.1). Catalysed by triosephosphate isomerase (TIM): GJB62_18535.
2) D-Glyceraldehyde 3-phosphate <=> 3-Phospho-D-glyceroyl phosphate. D-Glyceraldehyde 3-phosphate + Orthophosphate + NAD+ <=> 3-Phospho-D-glyceroyl phosphate + NADH + H+ (R01061, EC 1.2.1.12, 1.2.1.59). Catalysed by glyceraldehyde 3-phosphate dehydrogenase (phosphorylating): gap (GJB62_00140); glyceraldehyde-3-phosphate dehydrogenase (NAD(P)+) (phosphorylating): GJB62_03145. Alternatively: D-Glyceraldehyde 3-phosphate + Orthophosphate + NADP+ <=> 3-Phospho-D-glyceroyl phosphate + NADPH + H+ (R01063, EC 1.2.1.59). Catalysed by glyceraldehyde-3-phosphate dehydrogenase (NAD(P)+) (phosphorylating): GJB62_03145.
3) 3-Phospho-D-glyceroyl phosphate <=> 3-Phospho-D-glycerate. ATP + 3-Phospho-D-glycerate <=> ADP + 3-Phospho-D-glyceroyl phosphate (R01512, EC 2.7.2.3). Catalysed by phosphoglycerate kinase: pgk (GJB62_08755).
4) 3-Phospho-D-glycerate <=> 2-Phospho-D-glycerate. 2-Phospho-D-glycerate <=> 3-Phospho-D-glycerate (R01518, EC 5.4.2.12). Catalysed by 2,3-bisphosphoglycerate-independent phosphoglycerate mutase: GJB62_20850.
5) 2-Phospho-D-glycerate <=> Phosphoenolpyruvate. 2-Phospho-D-glycerate <=> Phosphoenolpyruvate + H2O (R00658, EC 4.2.1.11). Catalysed by enolase 1/2/3: GJB62_23295.
6) Phosphoenolpyruvate => Pyruvate. ATP + Pyruvate <=> ADP + Phosphoenolpyruvate (R00200, EC 2.7.1.40). Catalysed by pyruvate kinase: pyk (GJB62_00135), pyk (GJB62_18715).

## Reaction sequence 3
1) Chorismate => Anthranilate. Chorismate + Ammonia <=> Anthranilate + Pyruvate + H2O (R00985, EC 4.1.3.27). Catalysed by anthranilate synthase component I: trpE (GJB62_10865); anthranilate synthase component II: GJB62_27750; anthranilate synthase: GJB62_29535. Alternatively: Chorismate + L-Glutamine <=> Anthranilate + Pyruvate + L-Glutamate (R00986, EC 4.1.3.27). Catalysed by anthranilate synthase component I: trpE; anthranilate synthase component II: GJB62_27750; anthranilate synthase: GJB62_29535.
2) Anthranilate => N-(5-Phospho-D-ribosyl)anthranilate. N-(5-Phospho-D-ribosyl)anthranilate + Diphosphate <=> Anthranilate + 5-Phospho-alpha-D-ribose 1-diphosphate (R01073, EC 2.4.2.18). Catalysed by anthranilate phosphoribosyltransferase: trpD (GJB62_28950), trpD (GJB62_29560).
3) N-(5-Phospho-D-ribosyl)anthranilate <=> 1-(2-Carboxyphenylamino)-1-deoxy-D-ribulose 5-phosphate (R03509, EC 5.3.1.24). Catalysed by phosphoribosylanthranilate isomerase: GJB62_28370.
4) 1-(2-Carboxyphenylamino)-1-deoxy-D-ribulose 5-phosphate => Indoleglycerol phosphate. 1-(2-Carboxyphenylamino)-1-deoxy-D-ribulose 5-phosphate <=> Indoleglycerol phosphate + CO2 + H2O (R03508, EC 4.1.1.48). Catalysed by indole-3-glycerol phosphate synthase: trpC (GJB62_14065), trpC (GJB62_19230), trpC (GJB62_29540).
5) Indoleglycerol phosphate => L-Tryptophan. L-Serine + Indoleglycerol phosphate <=> L-Tryptophan + D-Glyceraldehyde 3-phosphate + H2O (R02722, EC 4.2.1.20). Catalysed by tryptophan synthase alpha chain: trpA (GJB62_29550), trpA (GJB62_30020); tryptophan synthase beta chain: trpB (GJB62_19260), trpB (GJB62_29555).

## Reaction sequence 4
1) L-Aspartate => 4-Phospho-L-aspartate. Reaction R00480 (GJB62_22065), as in step 1 of reaction sequence 1.
2) 4-Phospho-L-aspartate => L-Aspartate 4-semialdehyde. Reaction R02291 (GJB62_26880), as in step 2 of reaction sequence 1.
3) L-Aspartate 4-semialdehyde => L-Homoserine. L-Homoserine + NAD+ <=> L-Aspartate 4-semialdehyde + NADH + H+ (R01773, EC 1.1.1.3). Catalysed by homoserine dehydrogenase: GJB62_23975. Alternatively: L-Homoserine + NADP+ <=> L-Aspartate 4-semialdehyde + NADPH + H+ (R01775, EC 1.1.1.3). Catalysed by homoserine dehydrogenase: GJB62_23975.
4) L-Homoserine => O-Phospho-L-homoserine. ATP + L-Homoserine <=> ADP + O-Phospho-L-homoserine (R01771, EC 2.7.1.39). Catalysed by homoserine kinase: GJB62_05335.
5) O-Phospho-L-homoserine => L-Threonine. O-Phospho-L-homoserine + H2O <=> L-Threonine + Orthophosphate (R01466, EC 4.2.3.1). Catalysed by threonine synthase: GJB62_06515, GJB62_06660.

## Reaction sequence 5
1) L-Glutamate => N-Acetyl-L-glutamate. Acetyl-CoA + L-Glutamate <=> CoA + N-Acetyl-L-glutamate (R00259, EC 2.3.1.1). Catalysed by amino-acid N-acetyltransferase: GJB62_01770; glutamate N-acetyltransferase / amino-acid N-acetyltransferase: argJ (GJB62_01945), argJ (GJB62_29455).
2) N-Acetyl-L-glutamate => N-Acetyl-L-glutamate 5-phosphate. ATP + N-Acetyl-L-glutamate <=> ADP + N-Acetyl-L-glutamate 5-phosphate (R02649, EC 2.7.2.8). Catalysed by acetylglutamate kinase: argB (GJB62_09520).
3) N-Acetyl-L-glutamate 5-phosphate => N-Acetyl-L-glutamate 5-semialdehyde. N-Acetyl-L-glutamate 5-semialdehyde + Orthophosphate + NADP+ <=> N-Acetyl-L-glutamate 5-phosphate + NADPH + H+ (R03443, EC 1.2.1.38). Catalysed by N-acetyl-gamma-glutamyl-phosphate reductase: argC (GJB62_04920), GJB62_23290.
4) N-Acetyl-L-glutamate 5-semialdehyde => N-Acetylornithine. N-Acetylornithine + 2-Oxoglutarate <=> N-Acetyl-L-glutamate 5-semialdehyde + L-Glutamate (R02283, EC 2.6.1.11). Catalysed by acetylornithine/N-succinyldiaminopimelate aminotransferase: GJB62_12715.
5) N-Acetylornithine => L-Ornithine. N-Acetylornithine + L-Glutamate <=> L-Ornithine + N-Acetyl-L-glutamate (R02282, EC 2.3.1.35). Catalysed by glutamate N-acetyltransferase / amino-acid N-acetyltransferase: argJ.

## Reaction sequence 6
1) D-Fructose 6-phosphate + D-Glyceraldehyde 3-phosphate <=> D-Erythrose 4-phosphate + D-Xylulose 5-phosphate (R01067, EC 2.2.1.1). Catalysed by transketolase: tkt (GJB62_21835).
2) D-Erythrose 4-phosphate + D-Fructose 6-phosphate <=> Sedoheptulose 7-phosphate + D-Glyceraldehyde 3-phosphate. Sedoheptulose 7-phosphate + D-Glyceraldehyde 3-phosphate <=> D-Erythrose 4-phosphate + D-Fructose 6-phosphate (R08575, EC 2.2.1.2). Catalysed by transaldolase: GJB62_00130, GJB62_13440, tal (GJB62_20055).
3) Sedoheptulose 7-phosphate + D-Glyceraldehyde 3-phosphate <=> D-Ribose 5-phosphate + D-Xylulose 5-phosphate (R01641, EC 2.2.1.1). Catalysed by transketolase: tkt.
4) D-Xylulose 5-phosphate <=> D-Ribulose 5-phosphate. D-Ribulose 5-phosphate <=> D-Xylulose 5-phosphate (R01529, EC 5.1.3.1). Catalysed by ribulose-phosphate 3-epimerase: GJB62_04815.
5) D-Ribulose 5-phosphate <=> D-Ribose 5-phosphate. D-Ribose 5-phosphate <=> D-Ribulose 5-phosphate (R01056, EC 5.3.1.6). Catalysed by ribose 5-phosphate isomerase A: rpiA (GJB62_27195); ribose 5-phosphate isomerase B: GJB62_20105.

## Reaction sequence 7
1) Oxaloacetate + Acetyl-CoA => Citrate. Citrate + CoA <=> Acetyl-CoA + H2O + Oxaloacetate (R00351, EC 2.3.3.5). Catalysed by 2-methylcitrate synthase: GJB62_11395.
2) Citrate => Isocitrate. Citrate <=> cis-Aconitate + H2O (R01325, EC 4.2.1.3). Catalysed by aconitate hydratase 2 / 2-methylisocitrate dehydratase: acnB (GJB62_04170). Then: Isocitrate <=> cis-Aconitate + H2O (R01900, EC 4.2.1.3). Catalysed by aconitate hydratase 2 / 2-methylisocitrate dehydratase: acnB. Alternatively: Citrate <=> Isocitrate (R01324, EC 4.2.1.3). Catalysed by aconitate hydratase 2 / 2-methylisocitrate dehydratase: acnB.
3) Isocitrate => 2-Oxoglutarate. Isocitrate + NADP+ <=> Oxalosuccinate + NADPH + H+ (R01899, EC 1.1.1.42). Catalysed by isocitrate dehydrogenase: GJB62_12175. Then: Oxalosuccinate <=> 2-Oxoglutarate + CO2 (R00268, EC 1.1.1.42). Catalysed by isocitrate dehydrogenase: GJB62_12175. Alternatively: Isocitrate + NADP+ <=> 2-Oxoglutarate + CO2 + NADPH + H+ (R00267, EC 1.1.1.42). Catalysed by isocitrate dehydrogenase: GJB62_12175.

## Reaction sequence 8
1) L-Glutamate => L-Glutamyl 5-phosphate. ATP + L-Glutamate <=> ADP + L-Glutamyl 5-phosphate (R00239, EC 2.7.2.11). Catalysed by glutamate 5-kinase: proB (GJB62_03770).
2) L-Glutamyl 5-phosphate => L-Glutamate 5-semialdehyde. L-Glutamate 5-semialdehyde + Orthophosphate + NADP+ <=> L-Glutamyl 5-phosphate + NADPH + H+ (R03313, EC 1.2.1.41). Catalysed by glutamate-5-semialdehyde dehydrogenase: GJB62_04000, GJB62_26250.
3) L-Glutamate 5-semialdehyde => (S)-1-Pyrroline-5-carboxylate. L-Glutamate 5-semialdehyde <=> (S)-1-Pyrroline-5-carboxylate + H2O (R03314). Non-enzymatic.
4) (S)-1-Pyrroline-5-carboxylate => L-Proline. L-Proline + NADP+ <=> (S)-1-Pyrroline-5-carboxylate + NADPH + H+ (R01251, EC 1.5.1.2). Catalysed by pyrroline-5-carboxylate reductase: proC (GJB62_01700), proC (GJB62_28410).

## Reaction sequence 9
1) Carbamoyl phosphate + L-Ornithine => L-Citrulline. Carbamoyl phosphate + L-Ornithine <=> Orthophosphate + L-Citrulline (R01398, EC 2.1.3.3). Catalysed by ornithine carbamoyltransferase: argF (GJB62_21405).
2) L-Citrulline + L-Aspartate => N-(L-Arginino)succinate. ATP + L-Citrulline + L-Aspartate <=> AMP + Diphosphate + N-(L-Arginino)succinate (R01954, EC 6.3.4.5). Catalysed by argininosuccinate synthase: GJB62_11760.
3) N-(L-Arginino)succinate => L-Arginine + Fumarate. N-(L-Arginino)succinate <=> Fumarate + L-Arginine (R01086, EC 4.3.2.1). Catalysed by argininosuccinate lyase: argH (GJB62_12800).

## Reaction sequence 10
1) L-Serine => O-Acetyl-L-serine. L-Serine + Acetyl-CoA <=> O-Acetyl-L-serine + CoA (R00586, EC 2.3.1.30). Catalysed by serine O-acetyltransferase: cysE (GJB62_03250), GJB62_04320, cysE (GJB62_13790), cysE (GJB62_15235).
2) O-Acetyl-L-serine + Hydrogen sulfide => L-Cysteine. O-Acetyl-L-serine + Hydrogen sulfide <=> L-Cysteine + Acetate (R00897, EC 2.5.1.47). Catalysed by cysteine synthase: cysK (GJB62_03700), GJB62_06035, cysK (GJB62_15245), cysK (GJB62_24360).

## Reaction sequence 11 (genes listed for only part of it)
1) Pyruvate => (S)-2-Acetolactate. (S)-2-Acetolactate + CO2 <=> 2 Pyruvate (R00226, EC 2.2.1.6). Catalysed by acetolactate synthase I/II/III large subunit: GJB62_22215, ilvB (GJB62_28225); acetolactate synthase I/III small subunit: ilvN (GJB62_01365).
2) (S)-2-Acetolactate <=> 3-Hydroxy-3-methyl-2-oxobutanoic acid (R05071, EC 1.1.1.86). Catalysed by ketol-acid reductoisomerase: ilvC (GJB62_16765).
3) 3-Hydroxy-3-methyl-2-oxobutanoic acid => (R)-2,3-Dihydroxy-3-methylbutanoate. (R)-2,3-Dihydroxy-3-methylbutanoate + NADP+ <=> 3-Hydroxy-3-methyl-2-oxobutanoic acid + NADPH + H+ (R04440, EC 1.1.1.86). Catalysed by ketol-acid reductoisomerase: ilvC.
Alternative to steps 2-3: (S)-2-Acetolactate => (R)-2,3-Dihydroxy-3-methylbutanoate. (R)-2,3-Dihydroxy-3-methylbutanoate + NADP+ <=> (S)-2-Acetolactate + NADPH + H+ (R04439, EC 1.1.1.86). Catalysed by ketol-acid reductoisomerase: ilvC.
4) (R)-2,3-Dihydroxy-3-methylbutanoate => 3-Methyl-2-oxobutanoic acid. (R)-2,3-Dihydroxy-3-methylbutanoate <=> 3-Methyl-2-oxobutanoic acid + H2O (R04441, EC 4.2.1.9). Catalysed by dihydroxy-acid dehydratase: ilvD (GJB62_11030), ilvD (GJB62_17520).
5) 3-Methyl-2-oxobutanoic acid <=> L-Valine. Reaction R01214. No gene is listed for this step.
6) New starting compound: 2-Oxobutanoate => (S)-2-Aceto-2-hydroxybutanoate. Pyruvate + 2-Oxobutanoate <=> (S)-2-Aceto-2-hydroxybutanoate + CO2 (R08648, EC 2.2.1.6). Catalysed by acetolactate synthase I/II/III large subunit: GJB62_22215, ilvB; acetolactate synthase I/III small subunit: ilvN.
7) (S)-2-Aceto-2-hydroxybutanoate <=> (R)-3-Hydroxy-3-methyl-2-oxopentanoate (R05069, EC 1.1.1.86). Catalysed by ketol-acid reductoisomerase: ilvC.
8) (R)-3-Hydroxy-3-methyl-2-oxopentanoate => (R)-2,3-Dihydroxy-3-methylpentanoate. (R)-2,3-Dihydroxy-3-methylpentanoate + NADP+ <=> (R)-3-Hydroxy-3-methyl-2-oxopentanoate + NADPH + H+ (R05068, EC 1.1.1.86). Catalysed by ketol-acid reductoisomerase: ilvC.
9) (R)-2,3-Dihydroxy-3-methylpentanoate => (S)-3-Methyl-2-oxopentanoic acid. (R)-2,3-Dihydroxy-3-methylpentanoate <=> (S)-3-Methyl-2-oxopentanoic acid + H2O (R05070, EC 4.2.1.9). Catalysed by dihydroxy-acid dehydratase: ilvD.
10) (S)-3-Methyl-2-oxopentanoic acid <=> L-Isoleucine. Reaction R02199. No gene is listed for this step.

## Reaction sequence 12 (genes listed for only part of it)
1) 5-Phospho-alpha-D-ribose 1-diphosphate => 1-(5-Phospho-D-ribosyl)-ATP. 1-(5-Phospho-D-ribosyl)-ATP + Diphosphate <=> ATP + 5-Phospho-alpha-D-ribose 1-diphosphate (R01071, EC 2.4.2.17). Catalysed by ATP phosphoribosyltransferase: GJB62_07280; ATP phosphoribosyltransferase regulatory subunit: GJB62_29140.
2) 1-(5-Phospho-D-ribosyl)-ATP => Phosphoribosyl-AMP. 1-(5-Phospho-D-ribosyl)-ATP + H2O <=> Phosphoribosyl-AMP + Diphosphate (R04035, EC 3.6.1.31). Catalysed by phosphoribosyl-AMP cyclohydrolase / phosphoribosyl-ATP pyrophosphohydrolase: GJB62_19685.
3) Phosphoribosyl-AMP => 5-(5-Phospho-D-ribosylaminoformimino)-1-(5-phosphoribosyl)-imidazole-4-carboxamide. Phosphoribosyl-AMP + H2O <=> 5-(5-Phospho-D-ribosylaminoformimino)-1-(5-phosphoribosyl)-imidazole-4-carboxamide (R04037, EC 3.5.4.19). Catalysed by phosphoribosyl-AMP cyclohydrolase / phosphoribosyl-ATP pyrophosphohydrolase: GJB62_19685.
4) 5-(5-Phospho-D-ribosylaminoformimino)-1-(5-phosphoribosyl)-imidazole-4-carboxamide <=> N-(5'-Phospho-D-1'-ribulosylformimino)-5-amino-1-(5''-phospho-D-ribosyl)-4-imidazolecarboxamide (R04640, EC 5.3.1.16). Catalysed by phosphoribosylformimino-5-aminoimidazole carboxamide ribotide isomerase: hisA (GJB62_00240).
5) N-(5'-Phospho-D-1'-ribulosylformimino)-5-amino-1-(5''-phospho-D-ribosyl)-4-imidazolecarboxamide => D-erythro-1-(Imidazol-4-yl)glycerol 3-phosphate. N-(5'-Phospho-D-1'-ribulosylformimino)-5-amino-1-(5''-phospho-D-ribosyl)-4-imidazolecarboxamide + L-Glutamine <=> D-erythro-1-(Imidazol-4-yl)glycerol 3-phosphate + 1-(5'-Phosphoribosyl)-5-amino-4-imidazolecarboxamide + L-Glutamate (R04558, EC 4.3.2.10). Catalysed by imidazole glycerol-phosphate synthase subunit HisF: hisF (GJB62_20515); imidazole glycerol-phosphate synthase subunit HisH: hisH (GJB62_08215).
6) D-erythro-1-(Imidazol-4-yl)glycerol 3-phosphate => 3-(Imidazol-4-yl)-2-oxopropyl phosphate. D-erythro-1-(Imidazol-4-yl)glycerol 3-phosphate <=> 3-(Imidazol-4-yl)-2-oxopropyl phosphate + H2O (R03457, EC 4.2.1.19). Catalysed by imidazoleglycerol-phosphate dehydratase: hisB (GJB62_12035).
7) 3-(Imidazol-4-yl)-2-oxopropyl phosphate => L-Histidinol phosphate. L-Histidinol phosphate + 2-Oxoglutarate <=> 3-(Imidazol-4-yl)-2-oxopropyl phosphate + L-Glutamate (R03243, EC 2.6.1.9). Catalysed by histidinol-phosphate aminotransferase: hisC (GJB62_06600), GJB62_26610.
8) L-Histidinol phosphate => L-Histidinol. Reaction R03013. No gene is listed for this step.
9) L-Histidinol => L-Histidinal. L-Histidinol + NAD+ <=> L-Histidinal + NADH + H+ (R03012, EC 1.1.1.23). Catalysed by histidinol dehydrogenase: hisD (GJB62_08255).
10) L-Histidinal => L-Histidine. L-Histidinal + H2O + NAD+ <=> L-Histidine + NADH + H+ (R01163, EC 1.1.1.23). Catalysed by histidinol dehydrogenase: hisD.

## Reaction sequence 13 (genes listed for only part of it)
1) L-Aspartate => 4-Phospho-L-aspartate. Reaction R00480 (GJB62_22065), as in step 1 of reaction sequence 1.
2) 4-Phospho-L-aspartate => L-Aspartate 4-semialdehyde. Reaction R02291 (GJB62_26880), as in step 2 of reaction sequence 1.
3) L-Aspartate 4-semialdehyde => L-Homoserine. Reaction R01773 (GJB62_23975), as in step 3 of reaction sequence 4. Alternatively: Reaction R01775 (GJB62_23975), as in step 3 of reaction sequence 4.
4) L-Homoserine => O-Succinyl-L-homoserine. Succinyl-CoA + L-Homoserine <=> CoA + O-Succinyl-L-homoserine (R01777, EC 2.3.1.46). Catalysed by homoserine O-acetyltransferase/O-succinyltransferase: metX (GJB62_06925), GJB62_31460.
5) O-Succinyl-L-homoserine => L-Cystathionine. Reaction R03260. No gene is listed for this step.
6) From the product of step 3: L-Homoserine => O-Phospho-L-homoserine. Reaction R01771 (GJB62_05335), as in step 4 of reaction sequence 4.
7) O-Phospho-L-homoserine => L-Cystathionine. Reaction R13363. No gene is listed for this step.
8) L-Cystathionine => L-Homocysteine. Reaction R01286. No gene is listed for this step.
9) L-Homocysteine => L-Methionine. 5-Methyltetrahydrofolate + L-Homocysteine <=> Tetrahydrofolate + L-Methionine (R00946, EC 2.1.1.13). Catalysed by 5-methyltetrahydrofolate--homocysteine methyltransferase: metH (GJB62_00305).

## Reaction sequence 14 (genes listed for only part of it)
1) Phosphoenolpyruvate + D-Erythrose 4-phosphate => 2-Dehydro-3-deoxy-D-arabino-heptonate 7-phosphate. Phosphoenolpyruvate + D-Erythrose 4-phosphate + H2O <=> 2-Dehydro-3-deoxy-D-arabino-heptonate 7-phosphate + Orthophosphate (R01826, EC 2.5.1.54). Catalysed by 3-deoxy-7-phosphoheptulonate synthase: GJB62_05500; 3-deoxy-7-phosphoheptulonate synthase: aroF (GJB62_06420), aroF (GJB62_17195), aroF (GJB62_27600), aroF (GJB62_29565).
2) 2-Dehydro-3-deoxy-D-arabino-heptonate 7-phosphate => 3-Dehydroquinate. 2-Dehydro-3-deoxy-D-arabino-heptonate 7-phosphate <=> 3-Dehydroquinate + Orthophosphate (R03083, EC 4.2.3.4). Catalysed by 3-dehydroquinate synthase: GJB62_13905, GJB62_29530.
3) 3-Dehydroquinate => 3-Dehydroshikimate. 3-Dehydroquinate <=> 3-Dehydroshikimate + H2O (R03084, EC 4.2.1.10). Catalysed by 3-dehydroquinate dehydratase II: aroQ (GJB62_21905).
4) 3-Dehydroshikimate => Shikimate. Reaction R02413. No gene is listed for this step.
5) Shikimate => Shikimate 3-phosphate. ATP + Shikimate <=> ADP + Shikimate 3-phosphate (R02412, EC 2.7.1.71). Catalysed by shikimate kinase: GJB62_09545.
6) Shikimate 3-phosphate => 5-O-(1-Carboxyvinyl)-3-phosphoshikimate. Phosphoenolpyruvate + Shikimate 3-phosphate <=> Orthophosphate + 5-O-(1-Carboxyvinyl)-3-phosphoshikimate (R03460, EC 2.5.1.19). Catalysed by 3-phosphoshikimate 1-carboxyvinyltransferase: aroA (GJB62_29285).
7) 5-O-(1-Carboxyvinyl)-3-phosphoshikimate => Chorismate. 5-O-(1-Carboxyvinyl)-3-phosphoshikimate <=> Chorismate + Orthophosphate (R01714, EC 4.2.3.5). Catalysed by chorismate synthase: aroC (GJB62_16505).

## Reaction sequence 15
1) Chorismate <=> Prephenate (R01715, EC 5.4.99.5). Catalysed by chorismate mutase: aroH (GJB62_18775).
2) Prephenate => Phenylpyruvate. Prephenate <=> Phenylpyruvate + H2O + CO2 (R01373, EC 4.2.1.51). Catalysed by prephenate dehydratase: pheA (GJB62_18260).
3) Phenylpyruvate => L-Phenylalanine. L-Phenylalanine + 2-Oxoglutarate <=> Phenylpyruvate + L-Glutamate (R00694, EC 2.6.1.1, 2.6.1.9). Catalysed by aspartate aminotransferase: GJB62_00845; histidinol-phosphate aminotransferase: hisC, GJB62_26610.

## Reaction sequence 16
1) Chorismate => Prephenate. Reaction R01715 (aroH), as in step 1 of reaction sequence 15.
2) Prephenate => 3-(4-Hydroxyphenyl)pyruvate. Prephenate + NAD+ <=> 3-(4-Hydroxyphenyl)pyruvate + CO2 + NADH + H+ (R01728, EC 1.3.1.12). Catalysed by prephenate dehydrogenase: tyrA (GJB62_29520).
3) 3-(4-Hydroxyphenyl)pyruvate => L-Tyrosine. L-Tyrosine + 2-Oxoglutarate <=> 3-(4-Hydroxyphenyl)pyruvate + L-Glutamate (R00734, EC 2.6.1.1, 2.6.1.9). Catalysed by aspartate aminotransferase: GJB62_00845; histidinol-phosphate aminotransferase: hisC, GJB62_26610.

## Reaction sequence 17 (genes listed for only part of it)
1) Pyruvate => (R)-2-Methylmalate. Reaction R07399. No gene is listed for this step.
2) (R)-2-Methylmalate => 2-Methylmaleate. (R)-2-Methylmalate <=> 2-Methylmaleate + H2O (R03896, EC 4.2.1.35). Catalysed by 3-isopropylmalate/(R)-2-methylmalate dehydratase large subunit: leuC (GJB62_00745); 3-isopropylmalate/(R)-2-methylmalate dehydratase small subunit: leuD (GJB62_00750).
3) 2-Methylmaleate => D-erythro-3-Methylmalate. 2-Methylmaleate + H2O <=> D-erythro-3-Methylmalate (R03898, EC 4.2.1.35). Catalysed by 3-isopropylmalate/(R)-2-methylmalate dehydratase large subunit: leuC; 3-isopropylmalate/(R)-2-methylmalate dehydratase small subunit: leuD.
4) D-erythro-3-Methylmalate => 2-Oxobutanoate. 2-Oxobutanoate + CO2 + NADH + H+ <=> D-erythro-3-Methylmalate + NAD+ (R00994, EC 1.1.1.85). Catalysed by 3-isopropylmalate dehydrogenase: leuB (GJB62_24330).

## Reaction sequence 18 (genes listed for only part of it)
1) D-Ribulose 5-phosphate + Formaldehyde <=> D-arabino-Hex-3-ulose 6-phosphate. Reaction R05338. No gene is listed for this step.
2) D-arabino-Hex-3-ulose 6-phosphate <=> D-Fructose 6-phosphate. Reaction R05339. No gene is listed for this step.
3) D-Fructose 6-phosphate <=> D-Fructose 1,6-bisphosphate. ATP + D-Fructose 6-phosphate <=> ADP + D-Fructose 1,6-bisphosphate (R00756, EC 2.7.1.11). Catalysed by ATP-dependent phosphofructokinase / diphosphate-dependent phosphofructokinase: GJB62_02015, GJB62_02980.
4) D-Fructose 1,6-bisphosphate <=> D-Glyceraldehyde 3-phosphate. D-Fructose 1,6-bisphosphate <=> Glycerone phosphate + D-Glyceraldehyde 3-phosphate (R01068, EC 4.1.2.13). Catalysed by fructose-bisphosphate aldolase, class II: fba (GJB62_11645); fructose-bisphosphate aldolase, class I: GJB62_00855.

## Further reactions
N-Succinyl-2-L-amino-6-oxoheptanedioate => N-Succinyl-LL-2,6-diaminoheptanedioate. N-Succinyl-LL-2,6-diaminoheptanedioate + 2-Oxoglutarate <=> N-Succinyl-2-L-amino-6-oxoheptanedioate + L-Glutamate (R04475, EC 2.6.1.17). Catalysed by acetylornithine/N-succinyldiaminopimelate aminotransferase: GJB62_12715.
L-Threonine => 2-Oxobutanoate. L-Threonine <=> 2-Oxobutanoate + Ammonia (R00996, EC 4.3.1.19). Catalysed by threonine dehydratase: ilvA (GJB62_06750).
L-Methionine => S-Adenosyl-L-methionine. Orthophosphate + Diphosphate + S-Adenosyl-L-methionine <=> ATP + L-Methionine + H2O (R00177, EC 2.5.1.6). Catalysed by S-adenosylmethionine synthetase: GJB62_23990.
3-Phospho-D-glycerate <=> 3-Phosphonooxypyruvate. 3-Phospho-D-glycerate + NAD+ <=> 3-Phosphonooxypyruvate + NADH + H+ (R01513, EC 1.1.1.95). Catalysed by D-3-phosphoglycerate dehydrogenase / 2-oxoglutarate reductase: GJB62_08345.
L-Arogenate => L-Phenylalanine. L-Arogenate <=> L-Phenylalanine + H2O + CO2 (R00691, EC 4.2.1.51). Catalysed by prephenate dehydratase: pheA.
D-Ribose 5-phosphate => 5-Phospho-alpha-D-ribose 1-diphosphate. ATP + D-Ribose 5-phosphate <=> AMP + 5-Phospho-alpha-D-ribose 1-diphosphate (R01049, EC 2.7.6.1). Catalysed by ribose-phosphate pyrophosphokinase: GJB62_25170.
3-Methyl-2-oxobutanoic acid => alpha-Isopropylmalate. alpha-Isopropylmalate + CoA <=> Acetyl-CoA + 3-Methyl-2-oxobutanoic acid + H2O (R01213, EC 2.3.3.13). Catalysed by 2-isopropylmalate synthase: GJB62_19770, cimA (GJB62_19855), GJB62_26490.
alpha-Isopropylmalate => (2R,3S)-3-Isopropylmalate. (2R,3S)-3-Isopropylmalate <=> alpha-Isopropylmalate (R10170, EC 4.2.1.33). Catalysed by 3-isopropylmalate/(R)-2-methylmalate dehydratase large subunit: leuC; 3-isopropylmalate/(R)-2-methylmalate dehydratase small subunit: leuD.
(2R,3S)-3-Isopropylmalate => 4-Methyl-2-oxopentanoate. (2R,3S)-3-Isopropylmalate + NAD+ <=> 4-Methyl-2-oxopentanoate + CO2 + NADH + H+ (R10052, EC 1.1.1.85). Catalysed by 3-isopropylmalate dehydrogenase: leuB.
L-Aspartate <=> Oxaloacetate. L-Aspartate + 2-Oxoglutarate <=> Oxaloacetate + L-Glutamate (R00355, EC 2.6.1.1). Catalysed by aspartate aminotransferase: GJB62_00845.
L-Aspartate => L-Asparagine. ATP + L-Aspartate + L-Glutamine + H2O <=> AMP + Diphosphate + L-Asparagine + L-Glutamate (R00578, EC 6.3.5.4). Catalysed by asparagine synthase (glutamine-hydrolysing): GJB62_05645, GJB62_05665, asnB (GJB62_22955), GJB62_31490, asnB (GJB62_35380).
L-Glutamate => L-Glutamine. ATP + L-Glutamate + Ammonia <=> ADP + Orthophosphate + L-Glutamine (R00253, EC 6.3.1.2). Catalysed by glutamine synthetase: GJB62_00020, glnA (GJB62_15170).
L-Threonine <=> Glycine. L-Threonine <=> Glycine + Acetaldehyde (R00751, EC 4.1.2.48). Catalysed by threonine aldolase: GJB62_25300.
Glycine <=> L-Serine. 5,10-Methylenetetrahydrofolate + Glycine + H2O <=> Tetrahydrofolate + L-Serine (R00945, EC 2.1.2.1). Catalysed by glycine hydroxymethyltransferase: GJB62_22410.
L-Serine => Pyruvate. L-Serine <=> Pyruvate + Ammonia (R00220, EC 4.3.1.19). Catalysed by threonine dehydratase: ilvA.
(S)-1-Pyrroline-5-carboxylate => L-Proline. L-Proline + NAD+ <=> (S)-1-Pyrroline-5-carboxylate + NADH + H+ (R01248, EC 1.5.1.2). Catalysed by pyrroline-5-carboxylate reductase: proC.
O-Phospho-L-serine => L-Cysteine. O-Phospho-L-serine + Hydrogen sulfide <=> L-Cysteine + Orthophosphate (R07274, EC 2.5.1.47). Catalysed by cysteine synthase: cysK, GJB62_06035.
L-Histidinol => L-Histidine. L-Histidinol + 2 NAD+ + H2O <=> L-Histidine + 2 NADH + 2 H+ (R01158, EC 1.1.1.23). Catalysed by histidinol dehydrogenase: hisD.

The pathway described above: Biosynthesis of amino acids - Nostoc sp. ATCC 53789
KEGG pathway nost01230
Class: Pathway map

## Modules complete in this genome
Lysine biosynthesis, DAP aminotransferase pathway, aspartate => lysine (M00527)
Cysteine biosynthesis, serine => cysteine (M00021)
Tryptophan biosynthesis, chorismate => tryptophan (M00023)
Ornithine biosynthesis, glutamate => ornithine (M00028)
Citrate cycle, first carbon oxidation, oxaloacetate => 2-oxoglutarate (M00010)
Glycolysis, core module involving three-carbon compounds (M00002)
PRPP biosynthesis, ribose-5P => PRPP (M00005)
Pentose phosphate pathway, non-oxidative phase, fructose-6P => ribose-5P (M00007)
Proline biosynthesis, glutamate => proline (M00015)
Threonine biosynthesis, aspartate => homoserine => threonine (M00018)
Leucine biosynthesis, 2-oxoisovalerate => 2-oxoisocaproate (M00432)
Arginine biosynthesis, ornithine => arginine (M00844)
